faecalibacterium_taiwanense (brovolia/bacmodel): L-tyrosine biosynthesis I
Organism: Faecalibacterium taiwanense
12 reactions and 3 genes.

1. methionine aminotransferase, EC 2.6.1.1, 2.6.1.57, 2.6.1.5, 2.6.1.27
   L-Tyrosine + 4-methylthio 2-oxobutyrate <-> L-Methionine + p-hydroxyphenylpyruvate  (cytosol)
   Genes: scaffold1_size448814_217 or scaffold3_size318724_99 or scaffold4_size319973_3

2. 2-keto-4-methylthiobutyrate transamination, EC 2.6.1.1, 2.6.1.57, 2.6.1.27
   L-Glutamate + 4-methylthio 2-oxobutyrate <-> 2-Oxoglutarate + L-Methionine  (cytosol)
   Genes: scaffold1_size448814_217 or scaffold3_size318724_99 or scaffold4_size319973_3
   KEGG R07396; MetaNetX MNXR95923

3. L-Aspartate:2-oxoglutarate aminotransferase, EC 2.6.1.1, 2.6.1.57, 2.6.1.27
   2-Oxoglutarate + L-Aspartate <-> L-Glutamate + Oxaloacetate  (cytosol)
   Genes: scaffold1_size448814_217 or scaffold3_size318724_99 or scaffold4_size319973_3
   KEGG R00355; MetaNetX MNXR96079

4. L-Tryptophan:2-oxoglutarate aminotransferase, EC 2.6.1.1, 2.6.1.57, 2.6.1.27
   2-Oxoglutarate + L-Tryptophan <-> L-Glutamate + Indolepyruvate  (cytosol)
   Genes: scaffold1_size448814_217 or scaffold3_size318724_99 or scaffold4_size319973_3
   KEGG R00684; MetaNetX MNXR104947

5. L-Phenylalanine:2-oxoglutarate aminotransferase, EC 2.6.1.1, 2.6.1.57, 2.6.1.27
   2-Oxoglutarate + L-Phenylalanine <-> L-Glutamate + Phenylpyruvate  (cytosol)
   Genes: scaffold1_size448814_217 or scaffold3_size318724_99 or scaffold4_size319973_3
   MetaNetX MNXR102631

6. L-Tyrosine:2-oxoglutarate aminotransferase, EC 2.6.1.1, 2.6.1.57, 2.6.1.27
   2-Oxoglutarate + L-Tyrosine <-> L-Glutamate + p-hydroxyphenylpyruvate  (cytosol)
   Genes: scaffold1_size448814_217 or scaffold3_size318724_99 or scaffold4_size319973_3
   KEGG R00734; MetaNetX MNXR105000

7. L-Cysteine:2-oxoglutarate aminotransferase, EC 2.6.1.1, 2.6.1.57, 2.6.1.27
   2-Oxoglutarate + L-Cysteine <-> L-Glutamate + Mercaptopyruvate  (cytosol)
   Genes: scaffold1_size448814_217 or scaffold3_size318724_99 or scaffold4_size319973_3
   KEGG R00895, R00896; MetaNetX MNXR96990

8. L-Cysteate:2-oxoglutarate aminotransferase, EC 2.6.1.1, 2.6.1.57, 2.6.1.27
   2-Oxoglutarate + L-Cysteate <-> L-Glutamate + 3-Sulfopyruvate  (cytosol)
   Genes: scaffold1_size448814_217 or scaffold3_size318724_99 or scaffold4_size319973_3
   KEGG R02433; MetaNetX MNXR95161

9. 3-Sulfino-L-alanine:2-oxoglutarate aminotransferase, EC 2.6.1.1, 2.6.1.57, 2.6.1.27
   2-Oxoglutarate + 3-Sulfinoalanine <-> L-Glutamate + 3-Sulfinopyruvate  (cytosol)
   Genes: scaffold1_size448814_217 or scaffold3_size318724_99 or scaffold4_size319973_3
   KEGG R02619; MetaNetX MNXR107620

10. 5-Hydroxy-L-tryptophan:2-oxoglutarate aminotransferase, EC 2.6.1.1, 2.6.1.57, 2.6.1.27
   2-Oxoglutarate + 5-Hydroxy-L-tryptophan <-> L-Glutamate + 5-Hydroxyindolepyruvate  (cytosol)
   Genes: scaffold1_size448814_217 or scaffold3_size318724_99 or scaffold4_size319973_3
   MetaNetX MNXR107675

11. L-erythro-4-Hydroxyglutamate:2-oxoglutarate aminotransferase, EC 2.6.1.1, 2.6.1.57, 2.6.1.27
   2-Oxoglutarate + (2S,4R)-2-amino-4-hydroxypentanedioate <-> L-Glutamate + (2R)-2-hydroxy-4-oxopentanedioate  (cytosol)
   Genes: scaffold1_size448814_217 or scaffold3_size318724_99 or scaffold4_size319973_3

12. L-arogenate:2-oxoglutarate aminotransferase, EC 2.6.1.1, 2.6.1.57, 2.6.1.27
   Oxaloacetate + Pretyrosine <-> L-Aspartate + Prephenate  (cytosol)
   Genes: scaffold1_size448814_217 or scaffold3_size318724_99 or scaffold4_size319973_3
   KEGG R01731; MetaNetX MNXR107146

Genes: scaffold1_size448814_217, scaffold3_size318724_99, scaffold4_size319973_3